One subsystem of Path2Models BMID000000140706, a genome-scale metabolic model of Uncultured methanogenic archaeon RC-I: 1 reaction and 5 genes.
The model assigns no subsystems; reactions are grouped by the KEGG pathway of their KEGG reaction, so a group may be only a fragment of its pathway. Arrows are two-way because the pipeline did not curate directions.

1. L-glutamate:NAD+ oxidoreductase (deaminating), EC 1.4.1.2, 1.4.1.3, 1.4.1.4
   H2O + NAD(+) + L-glutamate <=> H(+) + NADH(2-) + NH4(+) + 2-oxoglutarate  (intracellular)
   Genes: RCI_RS14040 [LRC421] or RCI_RS14035 [LRC422] or RCI_RS14905 [LRC221] or gltA [RRC282] or RCI_RS02210 [RRC58]

Genes: RCI_RS14040, RCI_RS14035, RCI_RS14905, gltA, RCI_RS02210

Subsystem: Taurine and hypotaurine metabolism